# Lipoic acid metabolism - Virgibacillus sp. SK37
KEGG pathway vir00785
Organism: Virgibacillus sp. SK37 (Prokaryotes > Bacteria > Bacilli > Virgibacillus)
The steps and any description are KEGG's general ones. This genome's genes are matched to them by orthology.
Class: Metabolism > Metabolism of cofactors and vitamins

## Pyruvate oxidation, pyruvate => acetyl-CoA (module M00307, complete in this genome)
1. Pyruvate + Thiamin diphosphate => 2-(alpha-Hydroxyethyl)thiamine diphosphate. Pyruvate + Thiamin diphosphate <=> 2-(alpha-Hydroxyethyl)thiamine diphosphate + CO2 (R00014, EC 1.2.4.1). Catalysed by pyruvate dehydrogenase E1 component subunit alpha: X953_12670; pyruvate dehydrogenase E1 component subunit beta: X953_12665.
2. 2-(alpha-Hydroxyethyl)thiamine diphosphate + Enzyme N6-(lipoyl)lysine <=> [Dihydrolipoyllysine-residue acetyltransferase] S-acetyldihydrolipoyllysine + Thiamin diphosphate (R03270, EC 1.2.4.1). Catalysed by pyruvate dehydrogenase E1 component subunit alpha: X953_12670; pyruvate dehydrogenase E1 component subunit beta: X953_12665.
3. [Dihydrolipoyllysine-residue acetyltransferase] S-acetyldihydrolipoyllysine => Acetyl-CoA + Enzyme N6-(dihydrolipoyl)lysine. Acetyl-CoA + Enzyme N6-(dihydrolipoyl)lysine <=> CoA + [Dihydrolipoyllysine-residue acetyltransferase] S-acetyldihydrolipoyllysine (R02569, EC 2.3.1.12). Catalysed by pyruvate dehydrogenase E2 component (dihydrolipoyllysine-residue acetyltransferase): X953_12660.
- Alternative to steps 1-3: Pyruvate => Acetyl-CoA. Pyruvate + CoA + NAD+ <=> Acetyl-CoA + CO2 + NADH + H+ (R00209, EC 1.2.1.104). Catalysed by pyruvate dehydrogenase E1 component subunit alpha: X953_12670; pyruvate dehydrogenase E1 component subunit beta: X953_12665; dihydrolipoyl dehydrogenase: X953_12655, X953_10430; pyruvate dehydrogenase E2 component (dihydrolipoyllysine-residue acetyltransferase): X953_12660.
4. Enzyme N6-(dihydrolipoyl)lysine <=> Enzyme N6-(lipoyl)lysine. Enzyme N6-(dihydrolipoyl)lysine + NAD+ <=> Enzyme N6-(lipoyl)lysine + NADH + H+ (R07618, EC 1.8.1.4). Catalysed by dihydrolipoyl dehydrogenase: X953_12655, X953_10430.

## Glycine cleavage system (module M00621, complete in this genome)
1. Glycine + Lipoylprotein <=> [Protein]-S8-aminomethyldihydrolipoyllysine + CO2 (R03425, EC 1.4.4.2). Catalysed by glycine cleavage system P protein (glycine dehydrogenase) subunit 1: X953_10240; glycine cleavage system P protein (glycine dehydrogenase) subunit 2: X953_10245.
2. [Protein]-S8-aminomethyldihydrolipoyllysine + Tetrahydrofolate <=> Dihydrolipoylprotein + 5,10-Methylenetetrahydrofolate + Ammonia (R04125, EC 2.1.2.10). Catalysed by glycine cleavage system T protein (aminomethyltransferase): X953_10235.
3. Dihydrolipoylprotein <=> Lipoylprotein. Dihydrolipoylprotein + NAD+ <=> Lipoylprotein + NADH + H+ (R03815, EC 1.8.1.4). Catalysed by dihydrolipoyl dehydrogenase: X953_12655, X953_10430.
4. From the substrate of step 2: Glycine + Tetrahydrofolate => Ammonia + 5,10-Methylenetetrahydrofolate. Glycine + Tetrahydrofolate + NAD+ <=> 5,10-Methylenetetrahydrofolate + Ammonia + CO2 + NADH + H+ (R01221, EC 1.4.1.27). Catalysed by glycine cleavage system P protein (glycine dehydrogenase) subunit 1: X953_10240; glycine cleavage system P protein (glycine dehydrogenase) subunit 2: X953_10245; dihydrolipoyl dehydrogenase: X953_12655, X953_10430; glycine cleavage system T protein (aminomethyltransferase): X953_10235; glycine cleavage system H protein: X953_13575.

## Lipoic acid biosynthesis, animals and bacteria, octanoyl-ACP => dihydrolipoyl-H => dihydrolipoyl-E2 (module M00883, complete in this genome)
1. Octanoyl-[acp] => [Glycine cleavage system H]-N6-octanoyl-L-lysine. Octanoyl-[acp] + Glycine cleavage system H <=> [Glycine cleavage system H]-N6-octanoyl-L-lysine + Acyl-carrier protein (R12428, EC 2.3.1.181). Catalysed by lipoyl(octanoyl) transferase: X953_02395.
2. [Glycine cleavage system H]-N6-octanoyl-L-lysine => Dihydrolipoylprotein. [Glycine cleavage system H]-N6-octanoyl-L-lysine + [Fe-S] cluster scaffold protein carrying a [4Fe-4S]2+ cluster + 2 S-Adenosyl-L-methionine + 2 Reduced [2Fe-2S] ferredoxin + 8 H+ <=> Dihydrolipoylprotein + [Fe-S] cluster scaffold protein + 2 Hydrogen sulfide + 4 Fe2+ + 2 L-Methionine + 2 5'-Deoxyadenosine + 2 Oxidized [2Fe-2S] ferredoxin (R12424, EC 2.8.1.8). Catalysed by lipoyl synthase: X953_02390.
3. Dihydrolipoylprotein => Enzyme N6-(dihydrolipoyl)lysine. Dihydrolipoylprotein + Lipoyl-carrier protein E2 <=> Glycine cleavage system H + Enzyme N6-(dihydrolipoyl)lysine (R12432, EC 2.3.1.204). Catalysed by lipoyl-[GcvH]:protein N-lipoyltransferase: X953_17535.

## Further reactions
- [Lipoyl-carrier protein E2]-N6-octanoyl-L-lysine => Enzyme N6-(dihydrolipoyl)lysine. [Lipoyl-carrier protein E2]-N6-octanoyl-L-lysine + [Fe-S] cluster scaffold protein carrying a [4Fe-4S]2+ cluster + 2 S-Adenosyl-L-methionine + 2 Reduced [2Fe-2S] ferredoxin + 8 H+ <=> Enzyme N6-(dihydrolipoyl)lysine + [Fe-S] cluster scaffold protein + 2 Hydrogen sulfide + 4 Fe2+ + 2 L-Methionine + 2 5'-Deoxyadenosine + 2 Oxidized [2Fe-2S] ferredoxin (R12423, EC 2.8.1.8). Catalysed by lipoyl synthase: X953_02390.
- Links Enzyme N6-(dihydrolipoyl)lysine + 2-Methylpropanoyl-CoA and [Dihydrolipoyllysine-residue (2-methylpropanoyl)transferase] S-(2-methylpropanoyl)dihydrolipoyllysine. 2-Methylpropanoyl-CoA + Enzyme N6-(dihydrolipoyl)lysine <=> CoA + [Dihydrolipoyllysine-residue (2-methylpropanoyl)transferase] S-(2-methylpropanoyl)dihydrolipoyllysine (R02662, EC 2.3.1.168). Catalysed by 2-oxoisovalerate dehydrogenase E2 component (dihydrolipoyl transacylase): X953_10445.
- Links Enzyme N6-(dihydrolipoyl)lysine + (S)-2-Methylbutanoyl-CoA and [Dihydrolipoyllysine-residue (2-methylpropanoyl)transferase] S-(2-methylbutanoyl)dihydrolipoyllysine. (S)-2-Methylbutanoyl-CoA + Enzyme N6-(dihydrolipoyl)lysine <=> CoA + [Dihydrolipoyllysine-residue (2-methylpropanoyl)transferase] S-(2-methylbutanoyl)dihydrolipoyllysine (R03174, EC 2.3.1.168). Catalysed by 2-oxoisovalerate dehydrogenase E2 component (dihydrolipoyl transacylase): X953_10445.
- Links Enzyme N6-(dihydrolipoyl)lysine + 3-Methylbutanoyl-CoA and [Dihydrolipoyllysine-residue (2-methylpropanoyl)transferase] S-(3-methylbutanoyl)dihydrolipoyllysine. 3-Methylbutanoyl-CoA + Enzyme N6-(dihydrolipoyl)lysine <=> CoA + [Dihydrolipoyllysine-residue (2-methylpropanoyl)transferase] S-(3-methylbutanoyl)dihydrolipoyllysine (R04097, EC 2.3.1.168). Catalysed by 2-oxoisovalerate dehydrogenase E2 component (dihydrolipoyl transacylase): X953_10445.
- Links Thiamin diphosphate + 3-Methyl-2-oxobutanoic acid and 2-Methyl-1-hydroxypropyl-ThPP. 3-Methyl-2-oxobutanoic acid + Thiamin diphosphate <=> 2-Methyl-1-hydroxypropyl-ThPP + CO2 (R07599, EC 1.2.4.4). Catalysed by 2-oxoisovalerate dehydrogenase E1 component subunit alpha: X953_10435; 2-oxoisovalerate dehydrogenase E1 component subunit beta: X953_10440.
- Links 2-Methyl-1-hydroxypropyl-ThPP + Enzyme N6-(lipoyl)lysine and Thiamin diphosphate + [Dihydrolipoyllysine-residue (2-methylpropanoyl)transferase] S-(2-methylpropanoyl)dihydrolipoyllysine. 2-Methyl-1-hydroxypropyl-ThPP + Enzyme N6-(lipoyl)lysine <=> [Dihydrolipoyllysine-residue (2-methylpropanoyl)transferase] S-(2-methylpropanoyl)dihydrolipoyllysine + Thiamin diphosphate (R07600, EC 1.2.4.4). Catalysed by 2-oxoisovalerate dehydrogenase E1 component subunit alpha: X953_10435; 2-oxoisovalerate dehydrogenase E1 component subunit beta: X953_10440.
- Links Thiamin diphosphate + 4-Methyl-2-oxopentanoate and 3-Methyl-1-hydroxybutyl-ThPP. 4-Methyl-2-oxopentanoate + Thiamin diphosphate <=> 3-Methyl-1-hydroxybutyl-ThPP + CO2 (R07601, EC 1.2.4.4). Catalysed by 2-oxoisovalerate dehydrogenase E1 component subunit alpha: X953_10435; 2-oxoisovalerate dehydrogenase E1 component subunit beta: X953_10440.
- Links 3-Methyl-1-hydroxybutyl-ThPP + Enzyme N6-(lipoyl)lysine and Thiamin diphosphate + [Dihydrolipoyllysine-residue (2-methylpropanoyl)transferase] S-(3-methylbutanoyl)dihydrolipoyllysine. 3-Methyl-1-hydroxybutyl-ThPP + Enzyme N6-(lipoyl)lysine <=> [Dihydrolipoyllysine-residue (2-methylpropanoyl)transferase] S-(3-methylbutanoyl)dihydrolipoyllysine + Thiamin diphosphate (R07602, EC 1.2.4.4). Catalysed by 2-oxoisovalerate dehydrogenase E1 component subunit alpha: X953_10435; 2-oxoisovalerate dehydrogenase E1 component subunit beta: X953_10440.
- Links Thiamin diphosphate + (S)-3-Methyl-2-oxopentanoic acid and 2-Methyl-1-hydroxybutyl-ThPP. (S)-3-Methyl-2-oxopentanoic acid + Thiamin diphosphate <=> 2-Methyl-1-hydroxybutyl-ThPP + CO2 (R07603, EC 1.2.4.4). Catalysed by 2-oxoisovalerate dehydrogenase E1 component subunit alpha: X953_10435; 2-oxoisovalerate dehydrogenase E1 component subunit beta: X953_10440.
- Links 2-Methyl-1-hydroxybutyl-ThPP + Enzyme N6-(lipoyl)lysine and Thiamin diphosphate + [Dihydrolipoyllysine-residue (2-methylpropanoyl)transferase] S-(2-methylbutanoyl)dihydrolipoyllysine. 2-Methyl-1-hydroxybutyl-ThPP + Enzyme N6-(lipoyl)lysine <=> [Dihydrolipoyllysine-residue (2-methylpropanoyl)transferase] S-(2-methylbutanoyl)dihydrolipoyllysine + Thiamin diphosphate (R07604, EC 1.2.4.4). Catalysed by 2-oxoisovalerate dehydrogenase E1 component subunit alpha: X953_10435; 2-oxoisovalerate dehydrogenase E1 component subunit beta: X953_10440.
- [Dihydrolipoyllysine-residue succinyltransferase] S-glutaryldihydrolipoyllysine => Enzyme N6-(dihydrolipoyl)lysine + Glutaryl-CoA. Glutaryl-CoA + Enzyme N6-(dihydrolipoyl)lysine <=> CoA + [Dihydrolipoyllysine-residue succinyltransferase] S-glutaryldihydrolipoyllysine (R02571, EC 2.3.1.61). Catalysed by 2-oxoglutarate dehydrogenase E2 component (dihydrolipoamide succinyltransferase): X953_04850.
- [Dihydrolipoyllysine-residue succinyltransferase] S-succinyldihydrolipoyllysine => Succinyl-CoA + Enzyme N6-(dihydrolipoyl)lysine. Succinyl-CoA + Enzyme N6-(dihydrolipoyl)lysine <=> CoA + [Dihydrolipoyllysine-residue succinyltransferase] S-succinyldihydrolipoyllysine (R02570, EC 2.3.1.61). Catalysed by 2-oxoglutarate dehydrogenase E2 component (dihydrolipoamide succinyltransferase): X953_04850.
- (R)-Lipoate => Lipoyl-AMP. ATP + (R)-Lipoate <=> Diphosphate + Lipoyl-AMP (R07770, EC 6.3.1.20). Catalysed by lipoate---protein ligase: X953_05265.
- Octanoic acid => [Lipoyl-carrier protein E2]-N6-octanoyl-L-lysine. ATP + Octanoic acid + Lipoyl-carrier protein E2 <=> [Lipoyl-carrier protein E2]-N6-octanoyl-L-lysine + AMP + Diphosphate (R12429, EC 6.3.1.20). Catalysed by lipoate---protein ligase: X953_05265.
- (R)-Lipoate => Lipoylprotein. ATP + (R)-Lipoate + Glycine cleavage system H <=> Lipoylprotein + AMP + Diphosphate (R12433, EC 6.3.1.20). Catalysed by lipoate---protein ligase: X953_05265.
- Dihydrolipoate => Dihydrolipoyl-AMP. ATP + Dihydrolipoate <=> Dihydrolipoyl-AMP + Diphosphate (R12434). Catalysed by lipoate---protein ligase: X953_05265.
- (R)-Lipoate => Enzyme N6-(lipoyl)lysine. ATP + (R)-Lipoate + Lipoyl-carrier protein E2 <=> Enzyme N6-(lipoyl)lysine + AMP + Diphosphate (R12449, EC 6.3.1.20). Catalysed by lipoate---protein ligase: X953_05265.

## Modules complete in this genome
- Glycine cleavage system (M00621)
- Pyruvate oxidation, pyruvate => acetyl-CoA (M00307)
- Lipoic acid biosynthesis, animals and bacteria, octanoyl-ACP => dihydrolipoyl-H => dihydrolipoyl-E2 (M00883)
